S37_minglc_871_04-11-2021 (andreas-wagner-uzh/community-assembly-2022): Ubiquinone and other terpenoid-quinone biosynthesis
Organism: an organism or community that the file does not name
6 reactions.
The model file names no subsystems; reactions are grouped by the subsystem or pathway that their identifiers have in BiGG, VMH, KEGG or MetaCyc, so a group may be only a fragment of its pathway.

1. rxn03394 (R04987)
   NADPH + O2 + H+ + 2-Octaprenylphenol -> H2O + NADP + 2-Octaprenyl-6-hydroxyphenol  (cytosol)

2. 4-Hydroxyphenylpyruvate:oxygen oxidoreductase (R02521)
   O2 + p-hydroxyphenylpyruvate -> CO2 + Homogentisate  (cytosol)

3. 4-Hydroxybenzoyl-CoA hydrolase (R01301)
   H2O + 4-Hydroxybenzoyl-CoA -> CoA + 4hbz  (cytosol)

4. 4-hydroxycinnamate formation (R08766)
   HPL -> H2O + 4-Coumarate  (cytosol)

5. rxn05024 (R07263)
   sbzcoa <-> H2O + 14dhncoa  (cytosol)

6. rxn05023 (R07262)
   H2O + 14dhncoa -> CoA + 1-4-Dihydroxy-2-naphthoate  (cytosol)